Lactobacillus salivarius strain KLF004 (Tjmoutinho/Lactobacillus): Glycerophospholipid metabolism
Organism: Ligilactobacillus salivarius
10 reactions and 9 genes.
The model file names no subsystems; reactions are grouped by the subsystem or pathway that their identifiers have in BiGG, VMH, KEGG or MetaCyc, so a group may be only a fragment of its pathway.

- H2O + Glycerophosphocholine -> H+ + Glycerol-3-phosphate + Choline in the cytosol. sn-Glycero-3-phosphocholine glycerophosphohydrolase (EC 3.1.4.2, 3.1.4.46), encoded by 1624__SBML_DOTZSBML_DOT__peg_._1016 or 1624__SBML_DOTZSBML_DOT__peg_._969.
- NADP + Glycerol-3-phosphate <-> NADPH + H+ + Glycerone-phosphate in the cytosol. sn-Glycerol-3-phosphate:NADP+ 2-oxidoreductase (EC 1.1.1.94), encoded by 1624__SBML_DOTZSBML_DOT__peg_._1543 or 1624__SBML_DOTZSBML_DOT__peg_._1543.
- NAD + Glycerol-3-phosphate <-> NADH + H+ + Glycerone-phosphate in the cytosol. sn-Glycerol-3-phosphate:NAD+ 2-oxidoreductase (EC 1.1.1.8, 1.1.1.94), encoded by 1624__SBML_DOTZSBML_DOT__peg_._1543 or 1624__SBML_DOTZSBML_DOT__peg_._1543.
- Glycerone-phosphate + Acyl-CoA <-> CoA + Acylglycerone phosphate in the cytosol. Acyl-CoA:glycerone-phosphate O-acyltransferase (EC 2.3.1.42), encoded by 1624__SBML_DOTZSBML_DOT__peg_._1017 or 1624__SBML_DOTZSBML_DOT__peg_._1447.
- FAD + H+ + Glycerol-3-phosphate <-> Glycerone-phosphate + FADH2 in the cytosol. sn-Glycerol-3-phosphate:(acceptor) 2-oxidoreductase (EC 1.1.5.3, 1.1.99.5), encoded by 1624__SBML_DOTZSBML_DOT__peg_._1467.
- H2O + Glycerophosphoethanolamine <-> H+ + Glycerol-3-phosphate + Aminoethanol in the cytosol. sn-Glycero-3-phosphoethanolamine glycerophosphohydrolase (EC 3.1.4.2, 3.1.4.46), encoded by 1624__SBML_DOTZSBML_DOT__peg_._1016 or 1624__SBML_DOTZSBML_DOT__peg_._969.
- CTP + Glycerol-3-phosphate -> PPi + CDPglycerol in the cytosol. CTP:sn-glycerol-3-phosphate cytidylyltransferase (EC 2.7.7.39), no gene assigned.
- Aminoethanol <-> NH3 + Acetaldehyde in the cytosol. ethanolamine ammonia-lyase (acetaldehyde-forming) (EC 4.3.1.7), encoded by 1624__SBML_DOTZSBML_DOT__peg_._1717.
- ATP + Choline <-> ADP + H+ + Phosphocholine in the cytosol. ATP:choline phosphotransferase (EC 2.7.1.32), encoded by 1624__SBML_DOTZSBML_DOT__peg_._2069.
- CTP + Phosphoethanolamine <-> PPi + CDPethanolamine in the cytosol. CTP:ethanolamine-phosphate cytidylyltransferase (EC 2.7.7.14), encoded by 1624__SBML_DOTZSBML_DOT__peg_._1940.